One subsystem of 1797112.0 (lanl/friendlyNets), a genome-scale metabolic model of Olsenella sp. kh2p3: 11 reactions and 9 genes.
The model file names no subsystems; reactions are grouped by the subsystem or pathway that their identifiers have in BiGG, VMH, KEGG or MetaCyc, so a group may be only a fragment of its pathway.

reaction | equation | compartment | EC | gene rule | PMID
CoA:apo-[acyl-carrier-protein] pantetheinephosphotransferase | apo-ACP + CoA ⇌ Adenosine 3-5-bisphosphate + ACP | cytosol | 2.7.8.-, 2.7.8.7 | MCR5391880.1 | -
ATP:pantothenate 4'-phosphotransferase | PAN + ATP → ADP + H+ + 4-phosphopantothenate | cytosol | 2.7.1.33 | MCR5392943.1 or MCR5392833.1 | -
(R)-4'-Phosphopantothenate:L-cysteine ligase | CTP + L-Cysteine + 4-phosphopantothenate → (R)-4'-Phosphopantothenoyl-L-cysteine + PPi + CMP + 2 H+ | cytosol | 6.3.2.5 | MCR5391733.1 | -
N-[(R)-4'-Phosphopantothenoyl]-L-cysteine carboxy-lyase | H+ + (R)-4'-Phosphopantothenoyl-L-cysteine → CO2 + Phosphopantetheine | cytosol | 4.1.1.36 | MCR5391733.1 | -
ATP:pantetheine-4'-phosphate adenylyltransferase | Phosphopantetheine + ATP → PPi + Dephospho-CoA | cytosol | 2.7.7.3 | MCR5392322.1 | -
ATP:dephospho-CoA 3'-phosphotransferase | Dephospho-CoA + ATP → ADP + CoA + H+ | cytosol | 2.7.1.24 | MCR5392463.1 | -
(R)-4'-Phosphopantothenate:L-cysteine ligase | ATP + L-Cysteine + 4-phosphopantothenate → PPi + AMP + 2 H+ + (R)-4'-Phosphopantothenoyl-L-cysteine | cytosol | 6.3.2.5, 6.3.2.51 | MCR5391733.1 | -
ATP:pantothenate 4'-phosphotransferase | N-Pantothenoylcysteine + ATP → ADP + H+ + (R)-4'-Phosphopantothenoyl-L-cysteine | cytosol | 2.7.1.33 | MCR5392943.1 or MCR5392833.1 | -
ATP:pantothenate 4'-phosphotransferase | Pantetheine + ATP → ADP + H+ + Phosphopantetheine | cytosol | 2.7.1.33, 2.7.1.34 | MCR5392943.1 or MCR5392833.1 | -
2,3-Dihydroxy-3-methylbutanoate:NADP+ oxidoreductase (isomerizing) | ALCTT + NADPH + H+ ⇌ NADP + 2,3-Dihydroxy-isovalerate | cytosol | 1.1.1.86 | MCR5392824.1 | -
2,3-Dihydroxy-3-methylbutanoate hydro-lyase | 2,3-Dihydroxy-isovalerate → 3-Methyl-2-oxobutanoate + H2O | cytosol | 4.2.1.9 | MCR5391695.1 or MCR5392827.1 | -

Genes: MCR5391733.1, MCR5391695.1, MCR5392827.1, MCR5392463.1, MCR5392322.1, MCR5391880.1, MCR5392943.1, MCR5392833.1, MCR5392824.1

Subsystem: Pantothenate and CoA biosynthesis